Starch and sucrose metabolism in Lactiplantibacillus plantarum
Subsystem of Lactobacillus plantarum strain P42 (Tjmoutinho/Lactobacillus), a genome-scale metabolic model of Lactiplantibacillus plantarum. It holds 10 reactions and 15 genes.
The model file names no subsystems; reactions are grouped by the subsystem or pathway that their identifiers have in BiGG, VMH, KEGG or MetaCyc, so a group may be only a fragment of its pathway.

- ATP + Glucose-1-phosphate <=> PPi + ADPglucose in the cytosol. ATP:alpha-D-glucose-1-phosphate adenylyltransferase (EC 2.7.7.27), encoded by 1590_._329_._peg_._310 and 1590_._329_._peg_._311.
- Phosphate + TRHL <=> D-Glucose + beta-D-Glucose 1-phosphate in the cytosol. alpha,alpha-Trehalose:orthophosphate beta-D-glucosyltransferase (EC 2.4.1.64), encoded by 1590_._329_._peg_._447 or 1590_._329_._peg_._703.
- Phosphate + Maltose <=> D-Glucose + beta-D-Glucose 1-phosphate in the cytosol. Maltose:phosphate 1-beta-D-glucosyltransferase (EC 2.4.1.8), encoded by 1590_._329_._peg_._447 or 1590_._329_._peg_._703.
- H2O + Trehalose 6-phosphate <=> D-Glucose + D-glucose-6-phosphate in the cytosol. alpha,alpha-Trehalose-6-phosphate phosphoglucohydrolase (EC 3.2.1.122, 3.2.1.93), encoded by 1590_._329_._peg_._2309.
- H2O + Amylotriose <=> D-Glucose + Maltose in the cytosol. Maltodextrin glucosidase (maltotriose) (EC 2.4.1.8, 3.2.1.20), encoded by 1590_._329_._peg_._236 or 1590_._329_._peg_._440 or 1590_._329_._peg_._454 or 1590_._329_._peg_._457.
- H2O + Maltose => 2 D-Glucose in the cytosol. maltose glucohydrolase (EC 3.2.1.20), encoded by (1590_._329_._peg_._236 or 1590_._329_._peg_._440 or 1590_._329_._peg_._454 or 1590_._329_._peg_._457) or 1590_._329_._peg_._159 or 1590_._329_._peg_._240.
- beta-D-Glucose 1-phosphate <=> beta-D-Glucose 6-phosphate in the cytosol. beta-D-Glucose 1-phosphate 1,6-phosphomutase (EC 5.4.2.6), encoded by (1590_._329_._peg_._317 or 1590_._329_._peg_._348) or (1590_._329_._peg_._317 or 1590_._329_._peg_._348).
- H2O + CELB => 2 beta-D-Glucose in the cytosol. cellobiose glucohydrolase (EC 3.2.1.21), encoded by 1590_._329_._peg_._238.
- H+ + Glucose-1-phosphate + 1,3-Bisphospho-D-glycerate <=> 3-Phosphoglycerate + alpha-D-glucose-1,6-biphosphate in the cytosol. 3-phospho-D-glyceroyl-phosphate:alpha-D-glucose-1-phosphate 6-phosphotransferase (EC 2.7.1.106), encoded by 1590_._329_._peg_._2523.
- H2O + CELB => 2 D-Glucose in the cytosol. cellobiose glucohydrolase (EC 3.2.1.21, 3.2.1.74), encoded by 1590_._329_._peg_._238.

Genes: 1590_._329_._peg_._236, 1590_._329_._peg_._440, 1590_._329_._peg_._454, 1590_._329_._peg_._457, 1590_._329_._peg_._159, 1590_._329_._peg_._240, 1590_._329_._peg_._310, 1590_._329_._peg_._311, 1590_._329_._peg_._447, 1590_._329_._peg_._703, 1590_._329_._peg_._238, 1590_._329_._peg_._2523, 1590_._329_._peg_._317, 1590_._329_._peg_._348, 1590_._329_._peg_._2309